A KEGG organism pathway
Organism: Buceros rhinoceros silvestris (rhinoceros hornbill) (Eukaryotes > Animals > Birds > other Telluraves)
Genes are placed on KEGG's reference pathway by orthology. The organism may not use every step.

Reaction sequence 1
Step 1: ADP => dADP. dADP + Thioredoxin disulfide + H2O <=> Thioredoxin + ADP (R02017, EC 1.17.4.1). Catalysed by ribonucleoside-diphosphate reductase subunit M1: RRM1 (104491086); ribonucleoside-diphosphate reductase subunit M2: 104497147, RRM2B (104498942).
Step 2: dADP <=> dATP. ATP + dADP <=> ADP + dATP (R01137, EC 2.7.4.6). Catalysed by nucleoside-diphosphate kinase: 104494457, NME7 (104496095), 104498339, 104499117; adenylate/nucleoside-diphosphate kinase: AK9 (104499256).
Step 3: New starting compound: GDP => dGDP. dGDP + Thioredoxin disulfide + H2O <=> GDP + Thioredoxin (R02019, EC 1.17.4.1). Catalysed by ribonucleoside-diphosphate reductase subunit M1: RRM1; ribonucleoside-diphosphate reductase subunit M2: 104497147, RRM2B.
Step 4: dGDP <=> dGTP. ATP + dGDP <=> ADP + dGTP (R01857, EC 2.7.4.6). Catalysed by nucleoside-diphosphate kinase: 104494457, NME7, 104498339, 104499117; adenylate/nucleoside-diphosphate kinase: AK9.
Step 5: New starting compound: CDP => dCDP. dCDP + Thioredoxin disulfide + H2O <=> Thioredoxin + CDP (R02024, EC 1.17.4.1). Catalysed by ribonucleoside-diphosphate reductase subunit M1: RRM1; ribonucleoside-diphosphate reductase subunit M2: 104497147, RRM2B.
Step 6: dCDP <=> dCTP. ATP + dCDP <=> ADP + dCTP (R02326, EC 2.7.4.6). Catalysed by nucleoside-diphosphate kinase: 104494457, NME7, 104498339, 104499117; adenylate/nucleoside-diphosphate kinase: AK9.
Step 7: New starting compound: UDP <=> dUDP. dUDP + Thioredoxin disulfide + H2O <=> Thioredoxin + UDP (R02018, EC 1.17.4.1). Catalysed by ribonucleoside-diphosphate reductase subunit M1: RRM1; ribonucleoside-diphosphate reductase subunit M2: 104497147, RRM2B.
Step 8: dUDP <=> dUTP. ATP + dUDP <=> ADP + dUTP (R02331, EC 2.7.4.6). Catalysed by nucleoside-diphosphate kinase: 104494457, NME7, 104498339, 104499117; adenylate/nucleoside-diphosphate kinase: AK9.

Reaction sequence 2
Step 1: AMP => IMP. AMP + H2O <=> IMP + Ammonia (R00181, EC 3.5.4.6). Catalysed by AMP deaminase: AMPD3 (104498713), AMPD1 (104499024).
Step 2: IMP => Inosine. IMP + H2O <=> Inosine + Orthophosphate (R01126, EC 3.1.3.5). Catalysed by 5'-nucleotidase: 104488139, 104491337, NT5C (104493068), NT5C2 (104493878), 104499328, NT5M (104500471); 5'-nucleotidase: NT5E (104498464).
Step 3: From the substrate of step 1: AMP => Adenosine. AMP + H2O <=> Adenosine + Orthophosphate (R00183, EC 3.1.3.5). Catalysed by 5'-nucleotidase: 104488139, 104491337, NT5C, NT5C2, 104499328, NT5M; 5'-nucleotidase: NT5E.
Step 4: Adenosine => Inosine. Adenosine + H2O <=> Inosine + Ammonia (R01560, EC 3.5.4.4). Catalysed by adenosine deaminase: ADA (104501513); purine-nucleoside/S-methyl-5'-thioadenosine phosphorylase / adenosine deaminase: LACC1 (104498781); adenosine deaminase CECR1: ADA2 (104490988).
Step 5: Inosine <=> Hypoxanthine. Inosine + Orthophosphate <=> Hypoxanthine + alpha-D-Ribose 1-phosphate (R01863, EC 2.4.2.1). Catalysed by purine-nucleoside phosphorylase: PNP (104496206); purine-nucleoside/S-methyl-5'-thioadenosine phosphorylase / adenosine deaminase: LACC1.
Step 6: Hypoxanthine => Xanthine. Hypoxanthine + NAD+ + H2O <=> Xanthine + NADH + H+ (R01768, EC 1.17.1.4). Catalysed by xanthine dehydrogenase/oxidase: 104490383, XDH (104491493). Alternatively: Hypoxanthine + Oxygen + H2O <=> Xanthine + Hydrogen peroxide (R01769, EC 1.17.3.2). Catalysed by xanthine dehydrogenase/oxidase: 104490383, XDH.
Step 7: Xanthine => Urate. Xanthine + NAD+ + H2O <=> Urate + NADH + H+ (R02103, EC 1.17.1.4). Catalysed by xanthine dehydrogenase/oxidase: 104490383, XDH. Alternatively: Xanthine + H2O + Oxygen <=> Urate + Hydrogen peroxide (R02107, EC 1.17.3.2). Catalysed by xanthine dehydrogenase/oxidase: 104490383, XDH.

Reaction sequence 3
Step 1: UDP <=> dUDP. Reaction R02018 (RRM1, 104497147, RRM2B), as in step 7 of reaction sequence 1.
Step 2: dUDP <=> dUTP. Reaction R02331 (104494457, NME7, 104498339, 104499117, AK9), as in step 8 of reaction sequence 1.
Step 3: dUTP => dUMP. dUTP + H2O <=> dUMP + Diphosphate (R02100, EC 3.6.1.23). Catalysed by dUTP diphosphatase: 104495426.
Step 4: dUMP => dTMP. dUMP + 5,10-Methylenetetrahydrofolate <=> Dihydrofolate + dTMP (R02101, EC 2.1.1.45). Catalysed by thymidylate synthase: TYMS (104488089).
Step 5: dTMP => dTDP. ATP + dTMP <=> ADP + dTDP (R02094, EC 2.7.4.9). Catalysed by dTMP kinase: DTYMK (104493441).
Step 6: dTDP <=> dTTP. ATP + dTDP <=> ADP + dTTP (R02093, EC 2.7.4.6). Catalysed by nucleoside-diphosphate kinase: 104494457, NME7, 104498339, 104499117; adenylate/nucleoside-diphosphate kinase: AK9.

Reaction sequence 4
Step 1: IMP => N6-(1,2-Dicarboxyethyl)-AMP. GTP + IMP + L-Aspartate <=> GDP + Orthophosphate + N6-(1,2-Dicarboxyethyl)-AMP (R01135, EC 6.3.4.4). Catalysed by adenylosuccinate synthase: 104496672.
Step 2: N6-(1,2-Dicarboxyethyl)-AMP => AMP. N6-(1,2-Dicarboxyethyl)-AMP <=> Fumarate + AMP (R01083, EC 4.3.2.2). Catalysed by adenylosuccinate lyase: ADSL (104491933).
Step 3: AMP <=> ADP. ATP + AMP <=> 2 ADP (R00127, EC 2.7.4.3). Catalysed by adenylate kinase: AK8 (104487874), AK2 (104488277), AK4 (104493793), AK7 (104494944), AK1 (104501382); adenylate kinase: AK6 (104488062); adenylate/nucleoside-diphosphate kinase: AK9. Alternatively: Nucleoside triphosphate + AMP <=> NDP + ADP (R00333, EC 2.7.4.10). Catalysed by nucleoside-triphosphate--adenylate kinase: AK3 (104488357).
Step 4: ADP <=> ATP. ATP + NDP <=> ADP + Nucleoside triphosphate (R00331, EC 2.7.4.6). Catalysed by nucleoside-diphosphate kinase: 104494457, NME7, 104498339, 104499117; adenylate/nucleoside-diphosphate kinase: AK9.

Reaction sequence 5
Step 1: IMP => Xanthosine 5'-phosphate. IMP + NAD+ + H2O <=> Xanthosine 5'-phosphate + NADH + H+ (R01130, EC 1.1.1.205). Catalysed by IMP dehydrogenase: IMPDH2 (104489485).
Step 2: Xanthosine 5'-phosphate => GMP. ATP + Xanthosine 5'-phosphate + Ammonia <=> AMP + Diphosphate + GMP (R01230, EC 6.3.5.2). Catalysed by GMP synthase (glutamine-hydrolysing): GMPS (104500823). Alternatively: ATP + Xanthosine 5'-phosphate + L-Glutamine + H2O <=> AMP + Diphosphate + GMP + L-Glutamate (R01231, EC 6.3.5.2). Catalysed by GMP synthase (glutamine-hydrolysing): GMPS.
Step 3: GMP <=> GDP. ATP + GMP <=> ADP + GDP (R00332, EC 2.7.4.8). Catalysed by guanylate kinase: GUK1 (104491362).
Step 4: GDP <=> GTP. ATP + GDP <=> ADP + GTP (R00330, EC 2.7.4.6). Catalysed by nucleoside-diphosphate kinase: 104494457, NME7, 104498339, 104499117; adenylate/nucleoside-diphosphate kinase: AK9.

Reaction sequence 6
Step 1: UMP <=> UDP. ATP + UMP <=> ADP + UDP (R00158, EC 2.7.4.14). Catalysed by UMP-CMP kinase: CMPK1 (104492447); UMP-CMP kinase 2, mitochondrial: CMPK2 (104492339).
Step 2: UDP <=> UTP. ATP + UDP <=> ADP + UTP (R00156, EC 2.7.4.6). Catalysed by nucleoside-diphosphate kinase: 104494457, NME7, 104498339, 104499117; adenylate/nucleoside-diphosphate kinase: AK9.
Step 3: UTP => CTP. ATP + UTP + Ammonia <=> ADP + Orthophosphate + CTP (R00571, EC 6.3.4.2). Catalysed by CTP synthase: 104493510, CTPS2 (104497556). Alternatively: ATP + UTP + L-Glutamine + H2O <=> ADP + Orthophosphate + CTP + L-Glutamate (R00573, EC 6.3.4.2). Catalysed by CTP synthase: 104493510, CTPS2.
Step 4: CTP <=> CDP. ATP + CDP <=> ADP + CTP (R00570, EC 2.7.4.6). Catalysed by nucleoside-diphosphate kinase: 104494457, NME7, 104498339, 104499117; adenylate/nucleoside-diphosphate kinase: AK9.

Reaction sequence 7 (genes listed for only part of it)
Step 1: GMP => Guanosine. GMP + H2O <=> Guanosine + Orthophosphate (R01227, EC 3.1.3.5). Catalysed by 5'-nucleotidase: 104488139, 104491337, NT5C, NT5C2, 104499328, NT5M; 5'-nucleotidase: NT5E.
Step 2: Guanosine <=> Guanine. Guanosine + Orthophosphate <=> Guanine + alpha-D-Ribose 1-phosphate (R02147, EC 2.4.2.1). Catalysed by purine-nucleoside phosphorylase: PNP; purine-nucleoside/S-methyl-5'-thioadenosine phosphorylase / adenosine deaminase: LACC1.
Step 3: Guanine => Xanthine. Reaction R01676. No gene is listed for this step.
Step 4: Xanthine => Urate. Reaction R02103 (104490383, XDH), as in step 7 of reaction sequence 2. Alternatively: Reaction R02107 (104490383, XDH), as in step 7 of reaction sequence 2.

Further reactions
- ADP => AMP. ADP + H2O <=> AMP + Orthophosphate (R00122, EC 3.6.1.5). Catalysed by apyrase: ENTPD8 (104490355), ENTPD1 (104496660).
- Adenine <=> AMP. AMP + Diphosphate <=> Adenine + 5-Phospho-alpha-D-ribose 1-diphosphate (R00190, EC 2.4.2.7). Catalysed by adenine phosphoribosyltransferase: APRT (104497900).
- Hypoxanthine => IMP. IMP + Diphosphate <=> Hypoxanthine + 5-Phospho-alpha-D-ribose 1-diphosphate (R01132, EC 2.4.2.8). Catalysed by hypoxanthine phosphoribosyltransferase: 104489630, 104490249.
- GDP => GMP. GDP + H2O <=> GMP + Orthophosphate (R00328, EC 3.6.1.5, 3.6.1.6). Catalysed by apyrase: ENTPD8, ENTPD1; ectonucleoside triphosphate diphosphohydrolase 5/6: ENTPD5 (104499841), ENTPD6 (104499851); soluble calcium-activated nucleotidase 1: CANT1 (104502337); ectonucleoside triphosphate diphosphohydrolase 4: ENTPD4 (104498167).
- GMP => IMP. IMP + Ammonia + NADP+ <=> GMP + NADPH + H+ (R01134, EC 1.7.1.7). Catalysed by GMP reductase: GMPR (104493714).
- Deoxyguanosine => dGMP. ATP + Deoxyguanosine <=> ADP + dGMP (R01967, EC 2.7.1.113). Catalysed by deoxycitidine/deoxyadenosine/deoxyguanosine kinase: DCK (104488305), 104493492.
- dGMP => Deoxyguanosine. dGMP + H2O <=> Deoxyguanosine + Orthophosphate (R01968, EC 3.1.3.5, 3.1.3.89). Catalysed by 5'-nucleotidase: 104488139, 104491337, NT5C, NT5C2, 104499328, NT5M; 5'-deoxynucleotidase: HDDC2 (104499401); 5'-nucleotidase: NT5E.
- Deoxyguanosine <=> Guanine. Deoxyguanosine + Orthophosphate <=> Guanine + 2-Deoxy-D-ribose 1-phosphate (R01969, EC 2.4.2.1). Catalysed by purine-nucleoside phosphorylase: PNP.
- Guanine => GMP. GMP + Diphosphate <=> Guanine + 5-Phospho-alpha-D-ribose 1-diphosphate (R01229, EC 2.4.2.8). Catalysed by hypoxanthine phosphoribosyltransferase: 104489630, 104490249.
- dGMP <=> dGDP. ATP + dGMP <=> ADP + dGDP (R02090, EC 2.7.4.8). Catalysed by guanylate kinase: GUK1.
- CDP => CMP. CDP + H2O <=> CMP + Orthophosphate (R00514, EC 3.6.1.5). Catalysed by apyrase: ENTPD8, ENTPD1.
- UMP => Uridine. UMP + H2O <=> Uridine + Orthophosphate (R00963, EC 3.1.3.5). Catalysed by 5'-nucleotidase: 104488139, 104491337, NT5C, NT5C2, 104499328, NT5M; 5'-nucleotidase: NT5E.
- Uridine => UMP. ATP + Uridine <=> ADP + UMP (R00964, EC 2.7.1.48). Catalysed by uridine kinase: 104490125, 104490690, 104494508, UCK1 (104495544).
- Uridine => UMP. GTP + Uridine <=> GDP + UMP (R00968, EC 2.7.1.48). Catalysed by uridine kinase: 104490125, 104490690, 104494508, UCK1.
- Uridine <=> Uracil. Uridine + Orthophosphate <=> Uracil + alpha-D-Ribose 1-phosphate (R01876, EC 2.4.2.3). Catalysed by uridine phosphorylase: UPP1 (104491202), 104499500.
- CMP => Cytidine. CMP + H2O <=> Cytidine + Orthophosphate (R00511, EC 3.1.3.5, 3.1.3.91). Catalysed by 5'-nucleotidase: 104488139, 104491337, NT5C, NT5C2, 104499328, NT5M; 5'-nucleotidase: NT5E; 7-methylguanosine nucleotidase: NT5C3A (104499635), 104501615.
- Cytidine => CMP. ATP + Cytidine <=> ADP + CMP (R00513, EC 2.7.1.48). Catalysed by uridine kinase: 104490125, 104490690, 104494508, UCK1.
- CMP <=> CDP. ATP + CMP <=> ADP + CDP (R00512, EC 2.7.4.14). Catalysed by UMP-CMP kinase: CMPK1; UMP-CMP kinase 2, mitochondrial: CMPK2.
- Cytidine => CMP. GTP + Cytidine <=> GDP + CMP (R00517, EC 2.7.1.48). Catalysed by uridine kinase: 104490125, 104490690, 104494508, UCK1.
- dCMP => dUMP. dCMP + H2O <=> dUMP + Ammonia (R01663, EC 3.5.4.12). Catalysed by dCMP deaminase: DCTD (104493028).
- dUMP => dUDP. ATP + dUMP <=> ADP + dUDP (R02098, EC 2.7.4.9). Catalysed by dTMP kinase: DTYMK.
- dUMP => Deoxyuridine. dUMP + H2O <=> Deoxyuridine + Orthophosphate (R02102, EC 3.1.3.5, 3.1.3.89). Catalysed by 5'-nucleotidase: 104488139, 104491337, NT5C, NT5C2, 104499328, NT5M; 5'-deoxynucleotidase: HDDC2; 5'-nucleotidase: NT5E.
- Deoxyuridine => dUMP. ATP + Deoxyuridine <=> ADP + dUMP (R02099, EC 2.7.1.21). Catalysed by thymidine kinase: TK2 (104488689), TK1 (104500080).
- dCMP => Deoxycytidine. dCMP + H2O <=> Deoxycytidine + Orthophosphate (R01664, EC 3.1.3.5, 3.1.3.89). Catalysed by 5'-nucleotidase: 104488139, 104491337, NT5C, NT5C2, 104499328, NT5M; 5'-deoxynucleotidase: HDDC2; 5'-nucleotidase: NT5E.
- Deoxycytidine => dCMP. ATP + Deoxycytidine <=> ADP + dCMP (R01666, EC 2.7.1.74). Catalysed by deoxycitidine/deoxyadenosine/deoxyguanosine kinase: DCK, 104493492.
- dCMP <=> dCDP. ATP + dCMP <=> ADP + dCDP (R01665, EC 2.7.4.14). Catalysed by UMP-CMP kinase: CMPK1; UMP-CMP kinase 2, mitochondrial: CMPK2.
- dTMP => Thymidine. dTMP + H2O <=> Thymidine + Orthophosphate (R01569, EC 3.1.3.5, 3.1.3.89). Catalysed by 5'-nucleotidase: 104488139, 104491337, NT5C, NT5C2, 104499328, NT5M; 5'-deoxynucleotidase: HDDC2; 5'-nucleotidase: NT5E.
- Thymidine => dTMP. ATP + Thymidine <=> ADP + dTMP (R01567, EC 2.7.1.21). Catalysed by thymidine kinase: TK2, TK1.
- dTDP => dTMP. dTDP + H2O <=> dTMP + Orthophosphate (R02092, EC 3.6.1.5). Catalysed by apyrase: ENTPD8, ENTPD1.
- dTTP => dTDP. dTTP + H2O <=> dTDP + Orthophosphate (R02095, EC 3.6.1.5). Catalysed by apyrase: ENTPD8, ENTPD1.
- dTTP => dTMP. dTTP + H2O <=> dTMP + Diphosphate (R11323, EC 3.6.1.9, 3.6.1.-). Catalysed by ectonucleotide pyrophosphatase/phosphodiesterase family member 1/3: ENPP3 (104488873), ENPP1 (104500843); putative bifunctional nucleoside triphosphate pyrophosphatase / methyltransferase: 104488289.
- Adenosine <=> AMP. ATP + Adenosine <=> ADP + AMP (R00185, EC 2.7.1.20). Catalysed by adenosine kinase: ADK (104496531).
- Adenosine <=> Adenine. Adenosine + Orthophosphate <=> Adenine + alpha-D-Ribose 1-phosphate (R01561, EC 2.4.2.1). Catalysed by purine-nucleoside phosphorylase: PNP; purine-nucleoside/S-methyl-5'-thioadenosine phosphorylase / adenosine deaminase: LACC1.
- Xanthine => Xanthosine 5'-phosphate. Xanthosine 5'-phosphate + Diphosphate <=> Xanthine + 5-Phospho-alpha-D-ribose 1-diphosphate (R02142, EC 2.4.2.8). Catalysed by hypoxanthine phosphoribosyltransferase: 104489630, 104490249.
- Xanthosine 5'-phosphate => Xanthosine. Xanthosine 5'-phosphate + H2O <=> Xanthosine + Orthophosphate (R02719, EC 3.1.3.5). Catalysed by 5'-nucleotidase: 104488139, 104491337, NT5C, NT5C2, 104499328, NT5M; 5'-nucleotidase: NT5E.
- Xanthosine <=> Xanthine. Xanthosine + Orthophosphate <=> Xanthine + alpha-D-Ribose 1-phosphate (R02297, EC 2.4.2.1). Catalysed by purine-nucleoside phosphorylase: PNP.
- ATP => ADP. ATP + H2O <=> ADP + Orthophosphate (R00086, EC 3.6.1.15, 3.6.1.5, 3.6.1.-). Catalysed by adenosinetriphosphatase: ENTPD2 (104498950); apyrase: ENTPD8, ENTPD1; nucleoside-triphosphatase: NTPCR (104488596).
- ATP => AMP. ATP + H2O <=> AMP + Diphosphate (R00087, EC 3.6.1.9). Catalysed by ectonucleotide pyrophosphatase/phosphodiesterase family member 1/3: ENPP3, ENPP1.
- GTP => GDP. GTP + H2O <=> GDP + Orthophosphate (R00335, EC 3.6.1.5). Catalysed by apyrase: ENTPD8, ENTPD1.
- GTP => GMP. GTP + H2O <=> GMP + Diphosphate (R00426, EC 3.6.1.9). Catalysed by ectonucleotide pyrophosphatase/phosphodiesterase family member 1/3: ENPP3, ENPP1.
- UTP => UDP. UTP + H2O <=> UDP + Orthophosphate (R00159, EC 3.6.1.5). Catalysed by apyrase: ENTPD8, ENTPD1.
- UTP => UMP. UTP + H2O <=> UMP + Diphosphate (R00662, EC 3.6.1.9, 3.6.1.-). Catalysed by ectonucleotide pyrophosphatase/phosphodiesterase family member 1/3: ENPP3, ENPP1; putative bifunctional nucleoside triphosphate pyrophosphatase / methyltransferase: 104488289.
- CTP => CMP. CTP + H2O <=> CMP + Diphosphate (R00515, EC 3.6.1.9, 3.6.1.-). Catalysed by ectonucleotide pyrophosphatase/phosphodiesterase family member 1/3: ENPP3, ENPP1; putative bifunctional nucleoside triphosphate pyrophosphatase / methyltransferase: 104488289.
- CTP => CDP. CTP + H2O <=> CDP + Orthophosphate (R00569, EC 3.6.1.5). Catalysed by apyrase: ENTPD8, ENTPD1.
- XTP => Xanthosine 5'-phosphate. XTP + H2O <=> Xanthosine 5'-phosphate + Diphosphate (R02720, EC 3.6.1.66). Catalysed by XTP/dITP diphosphohydrolase: ITPA (104497138).
- dIDP <=> dITP. ATP + dIDP <=> ADP + dITP (R03530, EC 2.7.4.6). Catalysed by nucleoside-diphosphate kinase: 104494457, NME7, 104498339, 104499117; adenylate/nucleoside-diphosphate kinase: AK9.
- dITP => 2'-Deoxyinosine 5'-phosphate. dITP + H2O <=> 2'-Deoxyinosine 5'-phosphate + Diphosphate (R03531, EC 3.6.1.66). Catalysed by XTP/dITP diphosphohydrolase: ITPA.
- 2'-Deoxyinosine 5'-phosphate => Deoxyinosine. 2'-Deoxyinosine 5'-phosphate + H2O <=> Deoxyinosine + Orthophosphate (R12958, EC 3.1.3.5, 3.1.3.89). Catalysed by 5'-nucleotidase: 104488139, 104491337, NT5C, NT5C2, 104499328, NT5M; 5'-deoxynucleotidase: HDDC2; 5'-nucleotidase: NT5E.
- Deoxyinosine <=> Hypoxanthine. Deoxyinosine + Orthophosphate <=> Hypoxanthine + 2-Deoxy-D-ribose 1-phosphate (R02748, EC 2.4.2.1). Catalysed by purine-nucleoside phosphorylase: PNP.
- ITP => IDP. ITP + H2O <=> IDP + Orthophosphate (R00719, EC 3.6.1.5). Catalysed by apyrase: ENTPD8, ENTPD1.
- IDP <=> ITP. ATP + IDP <=> ADP + ITP (R00722, EC 2.7.4.6). Catalysed by nucleoside-diphosphate kinase: 104494457, NME7, 104498339, 104499117; adenylate/nucleoside-diphosphate kinase: AK9.
- IDP => IMP. IDP + H2O <=> IMP + Orthophosphate (R00961, EC 3.6.1.5, 3.6.1.6). Catalysed by apyrase: ENTPD8, ENTPD1; ectonucleoside triphosphate diphosphohydrolase 5/6: ENTPD5, ENTPD6; soluble calcium-activated nucleotidase 1: CANT1; ectonucleoside triphosphate diphosphohydrolase 4: ENTPD4.
- dAMP <=> dADP. ATP + dAMP <=> ADP + dADP (R01547, EC 2.7.4.3). Catalysed by adenylate kinase: AK8, AK2, AK4, AK7, AK1; adenylate kinase: AK6; adenylate/nucleoside-diphosphate kinase: AK9.
- dAMP => Deoxyadenosine. dAMP + H2O <=> Deoxyadenosine + Orthophosphate (R02088, EC 3.1.3.5, 3.1.3.89). Catalysed by 5'-nucleotidase: 104488139, 104491337, NT5C, NT5C2, 104499328, NT5M; 5'-deoxynucleotidase: HDDC2; 5'-nucleotidase: NT5E.
- Deoxyadenosine => dAMP. ATP + Deoxyadenosine <=> ADP + dAMP (R02089, EC 2.7.1.76). Catalysed by deoxycitidine/deoxyadenosine/deoxyguanosine kinase: DCK, 104493492.
- Deoxyadenosine => Deoxyinosine. Deoxyadenosine + H2O <=> Deoxyinosine + Ammonia (R02556, EC 3.5.4.4). Catalysed by adenosine deaminase: ADA; adenosine deaminase CECR1: ADA2.
- Deoxyadenosine <=> Adenine. Deoxyadenosine + Orthophosphate <=> Adenine + 2-Deoxy-D-ribose 1-phosphate (R02557, EC 2.4.2.1). Catalysed by purine-nucleoside phosphorylase: PNP.

This pathway is Nucleotide metabolism - Buceros rhinoceros silvestris (rhinoceros hornbill).
KEGG pathway brhi01232
Class: Pathway map

Modules complete in this genome
- Adenine ribonucleotide biosynthesis, IMP => ADP,ATP (M00049)
- Guanine ribonucleotide biosynthesis, IMP => GDP,GTP (M00050)
- Pyrimidine ribonucleotide biosynthesis, UMP => UDP/UTP,CDP/CTP (M00052)
- Deoxyribonucleotide biosynthesis, ADP/GDP/CDP/UDP => dATP/dGTP/dCTP/dUTP (M00053)
- Pyrimidine deoxyribonucleotide biosynthesis, UDP => dTTP (M00938)
- Adenine ribonucleotide degradation, AMP => Urate (M00958)
